Alternate Carbon, Levulinate Metabolism in an organism or community that the file does not name
Subsystem of SRR9220007.asm1 (Gibbons-Lab/2021_microbiome_course_data), a genome-scale metabolic model of an organism or community that the file does not name. It holds 7 reactions and 1 gene.
The model file names no subsystems; reactions are grouped by the subsystem or pathway that their identifiers have in BiGG, VMH, KEGG or MetaCyc, so a group may be only a fragment of its pathway.

reaction | equation | compartment | EC | gene rule | PMID
LEVUACOAL: Levulinate CoA ligase | 4 Oxopentanoate + ATP + CoA → 4 Oxopentanoyl CoA + AMP + Diphosphate | cytosol | - | - | -
4OXPTCOADHx: 4 Oxopentanoyl CoA 4 dehydrogenase (NAD) | 4 Oxopentanoyl CoA + H+ + NADH → 4 Hydroxypentanoyl CoA + NAD+ | cytosol | - | k141_5_179 | -
4HPTNCOAK: 4 Hydroxypentanoyl CoA kinase | 4 Hydroxypentanoyl CoA + ATP → 4 Phosphooxypentanoyl CoA + ADP + H+ | cytosol | - | - | -
4POPCOAM: 4 (Phosphooxy pentanoyl CoA mutase | 4 Phosphooxypentanoyl CoA → 3 Pentenoyl CoA + Phosphate | cytosol | - | - | -
4POPCOAM2: 4 (Phosphooxy pentanoyl CoA mutase | 3 Pentenoyl CoA ⇌ 2 Pentenoyl CoA | cytosol | - | - | -
4POPCOAM3: 4 (Phosphooxy pentanoyl CoA mutase | 2 Pentenoyl CoA + H2O → 3-Hydroxypentoyl-CoA | cytosol | - | - | -
4OXPTCOADHy: 4 Oxopentanoyl CoA 4 dehydrogenase (NADP) | 4 Oxopentanoyl CoA + H+ + NADPH → 4 Hydroxypentanoyl CoA + NADP+ | cytosol | - | k141_5_179 | -